One subsystem of EL (cumbof/muODE), a genome-scale metabolic model of an organism or community that the file does not name: 20 reactions and 2 genes.

reaction | equation | compartment | EC | gene rule | PMID
Ethanol:NAD+ oxidoreductase | NAD + Ethanol <-> H+ + NADH + Acetaldehyde | cytosol | 1.1.1.1 | CP001726_1_2472 | -
acetaldehyde:NAD+ oxidoreductase (CoA-acetylating) | NAD + CoA + Acetaldehyde <-> H+ + NADH + Acetyl-CoA | cytosol | 1.2.1.10 | - | -
Glycerol:NAD+ oxidoreductase | NAD + Glycerol <-> H+ + NADH + D-Glyceraldehyde | cytosol | 1.1.1.21 | CP001726_1_1695 or CP001726_1_2472 | -
butanal:NAD+ oxidoreductase (CoA-acylating) | NAD + CoA + Butanal <-> H+ + NADH + Butyryl-CoA | cytosol | 1.2.1.10 | - | -
Retinol:NAD+ oxidoreductase | NAD + Retinol <-> H+ + NADH + Retinal | cytosol | 1.1.1.1 | CP001726_1_2472 | -
(R)-Mevalonate:NAD+ oxidoreductase | NADH + Mevaldate -> NAD + Mevalonic acid | cytosol | 1.1.1.1 | CP001726_1_2472 | -
Propane-1,3-diol:NAD+ 1-oxidoreductase | H+ + NADH + Propanal <-> NAD + Optal | cytosol | 1.1.1.202 | CP001726_1_2472 | -
Phenylethylalcohol:NAD+ oxidoreductase | NAD + 2-phenylethanol <-> H+ + NADH + alpha-Tolualdehyde | cytosol | 1.1.1.1 | CP001726_1_2472 | -
4-Hydroxyphenylethanol:NAD+ oxidoreductase | NAD + Tyrosol <-> H+ + NADH + 4-Hydroxyphenylacetaldehyde | cytosol | 1.1.1.1 | CP001726_1_2472 | -
rxn03282 | NAD + 5beta-Cholestane-3alpha,7alpha,26-triol <-> H+ + NADH + 3alpha,7alpha-Dihydroxy-5beta-cholestan-26-al | cytosol | 1.1.1.1 | CP001726_1_2472 | -
3,4-Dihydroxyphenylethyleneglycol:NAD+ oxidoreductase | NAD + 3,4-Dihydroxyphenylethyleneglycol <-> H+ + NADH + 3,4-Dihydroxymandelaldehyde | cytosol | 1.1.1.1 | CP001726_1_2472 | -
3-Methylbutanol:NAD(P) oxidoreductase | NAD + Isoamyl alcohol <-> H+ + NADH + 3-Methylbutanal | cytosol | 1.1.1.1 | CP001726_1_2472 | -
1-hydroxymethylnaphthalene:NAD+ oxidoreductase | NAD + 1-Naphthalenemethanol <-> H+ + NADH + 1-Naphthaldehyde | cytosol | 1.1.1.1 | CP001726_1_2472 | -
(2-naphthyl)methanol:NAD+ oxidoreductase | NAD + (2-Naphthyl)methanol <-> H+ + NADH + 2-Naphthaldehyde | cytosol | 1.1.1.1 | CP001726_1_2472 | -
Trichloroethanol:NAD+ oxidoreductase | H+ + NADH + Chloral hydrate -> H2O + NAD + Trichloroethanol | cytosol | 1.1.1.1 | CP001726_1_2472 | -
alcophosphamide:NAD+ oxidoreductase | H+ + NADH + Aldophosphamide <-> NAD + Alcophosphamide | cytosol | 1.1.1.1 | CP001726_1_2472 | -
2-phenyl-1,3-propanediol monocarbamate:NAD+ oxidoreductase | NAD + 2-Phenyl-1,3-propanediol monocarbamate <-> H+ + NADH + 3-Carbamoyl-2-phenylpropionaldehyde | cytosol | 1.1.1.1 | CP001726_1_2472 | -
4-hydroxy-5-phenyltetrahydro-1,3-oxazin-2-one:NAD+ oxidoreductase | NAD + 4-Hydroxy-5-phenyltetrahydro-1,3-oxazin-2-one <-> H+ + NADH + 5-Phenyl-1,3-oxazinane-2,4-dione | cytosol | 1.1.1.1 | CP001726_1_2472 | -
trans-3-Chloro-2-propene-1-ol:NAD+ oxidoreductase | NAD + trans-3-Chloro-2-propene-1-ol <-> H+ + NADH + 3-Chloroallyl aldehyde | cytosol | 1.1.1.1 | CP001726_1_2472 | -
cis-3-Chloro-2-propene-1-ol:NAD+ oxidoreductase | NAD + cis-3-Chloro-2-propene-1-ol <-> H+ + NADH + cis-3-Chloroallyl aldehyde | cytosol | 1.1.1.1 | CP001726_1_2472 | -

Subsystem: pyruvate fermentation to ethanol I